A KEGG organism pathway
Organism: Escherichia coli O6:K2:H1 CFT073 (UPEC) (Prokaryotes > Bacteria > Enterobacteria > Escherichia)
Projected from a reference pathway through KEGG orthologs, so not all of it need apply to this organism.

Genes:
- ygdP (c3425): (Di)nucleoside polyphosphate hydrolase [K08311; EC 3.6.1.-]
- rne (c1353): Ribonuclease E [K08300; EC 3.1.26.12]
- rhlB (c4700): Putative ATP-dependent RNA helicase rhlB [K03732; EC 5.6.2.7]
- eno (c3344): Enolase [K01689; EC 4.2.1.11]
- pnp (c3920): Polyribonucleotide nucleotidyltransferase [K00962; EC 2.7.7.8]
- rhlE (c0880): Putative ATP-dependent RNA helicase rhlE [K11927; EC 5.6.2.7]
- vacB (c5263): Ribonuclease R [K12573; EC 3.1.13.1]
- deaD (c3916): Cold-shock DEAD-box protein A [K05592; EC 5.6.2.7]
- c4223: Putative conserved protein [K03654; EC 5.6.2.4]
- recQ (c4744): ATP-dependent DNA helicase recQ [K03654; EC 5.6.2.4]
- rho (c4702): Transcription termination factor rho [K03628]
- pfkA (c4867): 6-phosphofructokinase isozyme I [K00850; EC 2.7.1.11]
- dnaK (c0019): Chaperone protein dnaK [K04043]
- mopA (c5227): 60 kDa chaperonin [K04077; EC 5.6.1.7]
- hfq (c5256): Hfq protein [K03666]
- ppk (c3019): Polyphosphate kinase [K00937; EC 2.7.4.1]
- pcnB (c0176): Poly(A) polymerase [K00970; EC 2.7.7.19]

Name of this pathway: RNA degradation - Escherichia coli O6:K2:H1 CFT073 (UPEC)
KEGG pathway ecc03018
Class: Genetic Information Processing > Folding, sorting and degradation

The correct processing, quality control and turnover of cellular RNA molecules are critical to many aspects in the expression of genetic information. In eukaryotes, two major pathways of mRNA decay exist and both pathways are initiated by poly(A) shortening of the mRNA. In the 5' to 3' pathway, this is followed by decapping which then permits the 5' to 3' exonucleolytic degradation of transcripts. In the 3' to 5' pathway, the exosome, a large multisubunit complex, plays a key role. The exosome exists in archaeal cells, too. In bacteria, endoribonuclease E, a key enzyme involved in RNA decay and processing, organizes a protein complex called degradosome. RNase E or R interacts with the phosphate-dependent exoribonuclease polynucleotide phosphorylase, DEAD-box helicases, and additional factors in the RNA-degrading complex.
